One subsystem of 139.96 (emmamglass/PATHGENN), a genome-scale metabolic model of Borreliella burgdorferi: 41 reactions and 32 genes.
The model file names no subsystems; reactions are grouped by the subsystem or pathway that their identifiers have in BiGG, VMH, KEGG or MetaCyc, so a group may be only a fragment of its pathway.
Gene identifiers with a prefix, such as bbu:BB_0777, appear to be sequence matches in KEGG and can belong to other species.

1. ADENPRIBOSYLTRAN-RXN, EC 2.4.2.7, 2.4.2.8
   PRPP + Adenine -> PPi + AMP + H+  (cytosol)
   Genes: bbu:BB_0777 or syf:Synpcc7942_2454

2. Diphosphate 5-Phospho-Alpha-D-Ribosyltransferase, EC 2.4.2.22, 2.4.2.7, 2.4.2.8
   Guanine + PRPP -> GMP + PPi + H+  (cytosol)
   Genes: bbu:BB_0777 or ccv:CCV52592_0222 or syf:Synpcc7942_2454

3. Guanylate Kinase, EC 2.7.4.8
   ATP + H+ + GMP <-> ADP + GDP  (cytosol)
   Genes: btg:BTB_502p06140

4. 1-(5'-Phosphoribosyl)-5-Amino-4-Imidazolecarboxamide:Pyrophosphate Phosphoribosyltransferase, EC 2.4.2.7
   5-Amino-4-imidazolecarboxyamide + PRPP -> AICAR + PPi + H+  (cytosol)
   Genes: bbu:BB_0777 or syf:Synpcc7942_2454

5. GTP:pyruvate 2-O-phosphotransferase, EC 2.7.1.40
   GDP + Phosphoenolpyruvate + H+ <-> Pyruvate + GTP  (cytosol)
   Genes: bbu:BB_0348

6. dATP:pyruvate O2-phosphotransferase, EC 2.7.1.40
   dGDP + Phosphoenolpyruvate + H+ <-> dGTP + Pyruvate  (cytosol)
   Genes: bbu:BB_0348

7. dATP:pyruvate 2-O-phosphotransferase, EC 2.7.1.40
   dADP + Phosphoenolpyruvate + H+ <-> dATP + Pyruvate  (cytosol)
   Genes: bbu:BB_0348

8. Dadp Phosphotransferase, EC 2.7.4.6
   ATP + dADP <-> ADP + dATP  (cytosol)
   Genes: bbu:BB_0463

9. 2'-Deoxyguanosine 5'-triphosphate diphosphohydrolase, EC 3.6.1.-, 3.6.1.19
   H2O + dGTP -> dGMP + PPi + 2 H+  (cytosol)
   Genes: bbu:BB_0247

10. Dgmp Phosphotransferase, EC 2.7.4.12, 2.7.4.8
   ATP + H+ + dGMP <-> ADP + dGDP  (cytosol)
   Genes: btg:BTB_502p06140

11. Dgdp Phosphotransferase, EC 2.7.4.6
   ATP + dGDP <-> ADP + dGTP  (cytosol)
   Genes: bbu:BB_0463

12. ATP:deoxyadenosine 5'-phosphotransferase, EC 2.7.1.76
   Deoxyadenosine + ATP <-> dAMP + ADP + H+  (cytosol)
   Genes: bgb:KK9_0243

13. Atp:Damp Phosphotransferase, EC 2.7.4.11, 2.7.4.3
   ATP + H+ + dAMP <-> ADP + dADP  (cytosol)
   Genes: bbj:BbuJD1_0417

14. ADENOSINE-KINASE-RXN, EC 2.7.1.20, 2.7.1.74
   Adenosine + ATP -> ADP + AMP + H+  (cytosol)
   Genes: bgb:KK9_0243

15. Sulfate Adenylyltransferase, EC 2.7.7.4
   APS + PPi -> Sulfate + ATP  (cytosol)
   Genes: rop:ROP_09870 or bic:LMTR13_03575 or aar:Acear_2132 or colw:A3Q33_04175 or abq:ABAZ39_06030

16. Adenylylsulfate Kinase, EC 2.7.1.25
   ATP + APS <-> 3-phosphoadenylylsulfate + ADP + H+  (cytosol)
   Genes: rop:ROP_09870 or bic:LMTR13_03575 or aar:Acear_2132 or abq:ABAZ39_06030

17. Adenine aminohydrolase, EC 3.5.4.2
   H2O + H+ + Adenine <-> HYXN + NH3  (cytosol)
   Genes: bbs:BbiDN127_AA0020 or bbz:BbuZS7_K13

18. Hypoxanthine:Nad+ Oxidoreductase, EC 1.17.1.4
   H2O + NAD + HYXN <-> NADH + H+ + XAN  (cytosol)
   Genes: ssm:Spirs_1328

19. Xmp:Pyrophosphate Phosphoribosyltransferase, EC 2.4.2.22, 2.4.2.8
   XAN + PRPP -> PPi + H+ + XMP  (cytosol)
   Genes: ccv:CCV52592_0222

20. IMP dehydrogenase, EC 1.1.1.205
   H2O + NAD + IMP <-> NADH + H+ + XMP  (cytosol)
   Genes: pmx:PERMA_0224 or bbn:BbuN40_B17 or alti:ALE3EI_0062 or csa:Csal_0730

21. Gmp Synthetase, EC 6.3.4.1, 6.3.5.2
   ATP + NH3 + XMP -> PPi + AMP + 3 H+ + GMP  (cytosol)
   Genes: bbj:BbuJD1_B18

22. GMP synthase, EC 6.3.5.2
   H2O + ATP + L-Glutamine + XMP -> PPi + AMP + L-Glutamate + 3 H+ + GMP  (cytosol)
   Genes: bbj:BbuJD1_B18

23. Xanthine Dehydrogenase, EC 1.1.1.204, 1.17.1.4
   H2O + NAD + XAN <-> Urate + NADH + H+  (cytosol)
   Genes: ssm:Spirs_1328

24. XTP pyrophosphohydrolase, EC 3.6.1.-, 3.6.1.19, 3.6.1.66
   XTP + H2O -> XMP + PPi + 2 H+  (cytosol)
   Genes: bbu:BB_0247

25. GTP diphosphohydrolase (diphosphate-forming), EC 3.6.1.19, 3.6.1.8
   H2O + GTP -> PPi + 2 H+ + GMP  (cytosol)
   Genes: bbu:BB_0247

26. Adenylate Cyclase, Nucleus, EC 4.6.1.1
   ATP -> cAMP + PPi + H+  (cytosol)
   Genes: dwd:DSCW_13720 or slr:L21SP2_2607 or lfs:HFV01_24045 or sulr:B649_05835 or bbn:BbuN40_0723

27. Adenosine 3',5'-Phosphate 5'-Nucleotidohydrolase, Nucleus, EC 3.1.4.17, 3.1.4.53
   H2O + cAMP -> AMP + H+  (cytosol)
   Genes: ccoh:SAMEA4530647_0482

28. Guanylate Cyclase, Nucleus, EC 4.6.1.1, 4.6.1.2
   GTP -> cGMP + PPi + H+  (cytosol)
   Genes: dwd:DSCW_13720 or slr:L21SP2_2607 or lfs:HFV01_24045 or sulr:B649_05835 or bbn:BbuN40_0723

29. 3.6.4.9-RXN, EC 3.6.1.15, 3.6.1.3, 3.6.1.5
   H2O + ATP -> ADP + Phosphate + H+  (cytosol)
   Genes: ges:VT84_08615

30. ATP:IDP phosphotransferase, EC 2.7.4.6
   IDP + ATP <-> ADP + ITP  (cytosol)
   Genes: bbu:BB_0463

31. Inosine 5'-triphosphate pyrophosphohydrolase, EC 3.6.1.-, 3.6.1.19, 3.6.1.8
   ITP + H2O -> IMP + PPi + 2 H+  (cytosol)
   Genes: bbu:BB_0247

32. ATP:ADP phosphatransferase
   ->
   Genes: bbu:BB_0463 Closed in the default model.

33. Gdp Phosphotransferase, EC 2.7.4.6
   ATP + GDP <-> ADP + GTP  (cytosol)
   Genes: bbu:BB_0463

34. Atp:Didp Phosphotransferase, EC 2.7.4.6
   dIDP + ATP <-> dITP + ADP  (cytosol)
   Genes: bbu:BB_0463

35. 2'-Deoxyinosine-5'-triphosphate pyrophosphohydrolase, EC 3.6.1.-, 3.6.1.19
   dITP + H2O -> dIMP + PPi + 2 H+  (cytosol)
   Genes: bbu:BB_0247

36. APS:ATP adenylyltransferase, EC 2.7.7.53
   ATP + APS -> AppppA + Sulfate + H+  (cytosol)
   Genes: mmal:CKJ54_13250

37. ADP:ATP adenylyltransferase, EC 2.7.7.53
   ATP + ADP -> Phosphate + H+ + AppppA  (cytosol)
   Genes: mmal:CKJ54_13250

38. Adenylokinase, EC 2.7.4.3
   ATP + AMP + H+ <-> 2 ADP  (cytosol)
   Genes: bbj:BbuJD1_0417

39. Gtp Diphosphokinase, EC 2.7.6.5
   ATP + GTP <-> AMP + 2 H+ + Guanosine 5'-triphosphate,3'-diphosphate  (cytosol)
   Genes: bbn:BbuN40_0198

40. Guanosine-5'-Triphosphate,3'-Diphosphate Pyrophosphatase, EC 3.6.1.11, 3.6.1.40
   Guanosine 5'-triphosphate,3'-diphosphate + H2O -> Guanosine 3',5'-bis(diphosphate) + Phosphate + H+  (cytosol)
   Genes: tcm:HL41_06670

41. Guanosine-3',5'-bis(diphosphate) 3'-pyrophosphohydrolase, EC 3.1.7.2
   H2O + Guanosine 3',5'-bis(diphosphate) -> PPi + GDP  (cytosol)
   Genes: bbn:BbuN40_0198

Subsystem: Purine metabolism